# Biosynthesis of cofactors - Blastococcus saxobsidens (part 2 of 2)
KEGG pathway bsd01240
Organism: Blastococcus saxobsidens (Prokaryotes > Bacteria > Actinomycetota > Blastococcus)
The steps and any description are KEGG's general ones. This genome's genes are matched to them by orthology.

## Menaquinone biosynthesis, chorismate (+ polyprenyl-PP) => menaquinol (module M00116, partly present)
1) Chorismate <=> Isochorismate (R01717, EC 5.4.4.2). Catalysed by menaquinone-specific isochorismate synthase: entC (BLASA_4457).
2) Isochorismate => 2-Succinyl-5-enolpyruvyl-6-hydroxy-3-cyclohexene-1-carboxylate. Isochorismate + 2-Oxoglutarate <=> 2-Succinyl-5-enolpyruvyl-6-hydroxy-3-cyclohexene-1-carboxylate + CO2 (R08165, EC 2.2.1.9). Catalysed by 2-succinyl-5-enolpyruvyl-6-hydroxy-3-cyclohexene-1-carboxylate synthase: menD (BLASA_4458).
3) 2-Succinyl-5-enolpyruvyl-6-hydroxy-3-cyclohexene-1-carboxylate => (1R,6R)-6-Hydroxy-2-succinylcyclohexa-2,4-diene-1-carboxylate. Reaction R08166. No gene is listed for this step.
4) (1R,6R)-6-Hydroxy-2-succinylcyclohexa-2,4-diene-1-carboxylate => 2-Succinylbenzoate. 2-Succinylbenzoate + H2O <=> (1R,6R)-6-Hydroxy-2-succinylcyclohexa-2,4-diene-1-carboxylate (R04031, EC 4.2.1.113). Catalysed by o-succinylbenzoate synthase: menC2 (BLASA_4459).
5) 2-Succinylbenzoate => 2-Succinylbenzoyl-CoA. ATP + 2-Succinylbenzoate + CoA <=> AMP + Diphosphate + 2-Succinylbenzoyl-CoA (R04030, EC 6.2.1.26). Catalysed by o-succinylbenzoate---CoA ligase: menE (BLASA_4460).
6) 2-Succinylbenzoyl-CoA => 1,4-Dihydroxy-2-naphthoyl-CoA. 2-Succinylbenzoyl-CoA <=> 1,4-Dihydroxy-2-naphthoyl-CoA + H2O (R07263, EC 4.1.3.36). Catalysed by naphthoate synthase: menB (BLASA_0303).
7) 1,4-Dihydroxy-2-naphthoyl-CoA => 1,4-Dihydroxy-2-naphthoate. 1,4-Dihydroxy-2-naphthoyl-CoA + H2O <=> 1,4-Dihydroxy-2-naphthoate + CoA (R07262, EC 3.1.2.28). Catalysed by 1,4-dihydroxy-2-naphthoyl-CoA hydrolase: BLASA_0723.
8) 1,4-Dihydroxy-2-naphthoate + all-trans-Polyprenyl diphosphate => Demethylmenaquinol. all-trans-Polyprenyl diphosphate + 1,4-Dihydroxy-2-naphthoate <=> Demethylmenaquinol + Diphosphate + CO2 (R10757, EC 2.5.1.74). Catalysed by 1,4-dihydroxy-2-naphthoate polyprenyltransferase: menA (BLASA_4461).
9) Demethylmenaquinol => Menaquinol. Demethylmenaquinol + S-Adenosyl-L-methionine <=> Menaquinol + S-Adenosyl-L-homocysteine (R09736, EC 2.1.1.163). Catalysed by demethylmenaquinone methyltransferase / 2-methoxy-6-polyprenyl-1,4-benzoquinol methylase: ubiE (BLASA_4456).

## Tetrahydrofolate biosynthesis, mediated by ribA and trpF, GTP => THF (module M00840, partly present)
1) GTP => 2,5-Diamino-6-(5-phospho-D-ribosylamino)pyrimidin-4(3H)-one. Reaction R00425 (ribBA, ribBA2, ribBA3, ribBA4), as in step 1 of module M00125.
2) 2,5-Diamino-6-(5-phospho-D-ribosylamino)pyrimidin-4(3H)-one => Dihydroneopterin phosphate. Reaction R11072. No gene is listed for this step.
3) Dihydroneopterin phosphate => 7,8-Dihydroneopterin. Reaction R04621. No gene is listed for this step.
4) 7,8-Dihydroneopterin => 6-(Hydroxymethyl)-7,8-dihydropterin. 7,8-Dihydroneopterin <=> Glycolaldehyde + 6-(Hydroxymethyl)-7,8-dihydropterin (R03504, EC 4.1.2.25). Catalysed by 7,8-dihydroneopterin aldolase/epimerase/oxygenase: folB (BLASA_0579).
5) 6-(Hydroxymethyl)-7,8-dihydropterin => 6-Hydroxymethyl-7,8-dihydropterin diphosphate. ATP + 6-(Hydroxymethyl)-7,8-dihydropterin <=> AMP + 6-Hydroxymethyl-7,8-dihydropterin diphosphate (R03503, EC 2.7.6.3). Catalysed by 2-amino-4-hydroxy-6-hydroxymethyldihydropteridine diphosphokinase: folK (BLASA_0580).
6) From the product of step 4: 6-(Hydroxymethyl)-7,8-dihydropterin => Dihydropteroate. 6-(Hydroxymethyl)-7,8-dihydropterin + 4-Aminobenzoate <=> Dihydropteroate + H2O (R03066, EC 2.5.1.15). Catalysed by dihydropteroate synthase: folP2 (BLASA_0578), folP3 (BLASA_2589), BLASA_2892.
7) From the product of step 5: 6-Hydroxymethyl-7,8-dihydropterin diphosphate => Dihydropteroate. 6-Hydroxymethyl-7,8-dihydropterin diphosphate + 4-Aminobenzoate <=> Diphosphate + Dihydropteroate (R03067, EC 2.5.1.15). Catalysed by dihydropteroate synthase: folP2, folP3, BLASA_2892.
8) Dihydropteroate => Dihydrofolate. ATP + Dihydropteroate + L-Glutamate <=> ADP + Orthophosphate + Dihydrofolate (R02237, EC 6.3.2.12, 6.3.2.17). Catalysed by dihydrofolate synthase / folylpolyglutamate synthase: folC (BLASA_1540).
9) Dihydrofolate <=> Tetrahydrofolate. Tetrahydrofolate + NAD+ <=> Dihydrofolate + NADH + H+ (R00936, EC 1.5.1.3). Catalysed by dihydrofolate reductase: folA (BLASA_3703). Alternatively: Tetrahydrofolate + NADP+ <=> Dihydrofolate + NADPH + H+ (R00939, EC 1.5.1.3). Catalysed by dihydrofolate reductase: folA.

## Thiamine biosynthesis, prokaryotes, AIR (+ DXP/glycine) => TMP/TPP (module M00895, partly present)
1) Sulfur-carrier protein => Adenylyl-[sulfur-carrier protein]. Reaction R07459. No gene is listed for this step.
2) Adenylyl-[sulfur-carrier protein] => Thiocarboxy-[sulfur-carrier protein]. Reaction R07461. No gene is listed for this step.
3) New starting compound: Glycine => Iminoglycine. Glycine + Oxygen <=> Iminoglycine + Hydrogen peroxide (R07463, EC 1.4.3.19). Catalysed by glycine oxidase: thiO (BLASA_0100).
4) 1-Deoxy-D-xylulose 5-phosphate + Iminoglycine + Thiocarboxy-[sulfur-carrier protein] => 2-[(2R,5Z)-2-Carboxy-4-methylthiazol-5(2H)-ylidene]ethyl phosphate. 1-Deoxy-D-xylulose 5-phosphate + Iminoglycine + Thiocarboxy-[sulfur-carrier protein] <=> 2-[(2R,5Z)-2-Carboxy-4-methylthiazol-5(2H)-ylidene]ethyl phosphate + Sulfur-carrier protein + 2 H2O (R10247, EC 2.8.1.10). Catalysed by thiazole synthase: thiG (BLASA_0098).
5) 2-[(2R,5Z)-2-Carboxy-4-methylthiazol-5(2H)-ylidene]ethyl phosphate => 2-(2-Carboxy-4-methylthiazol-5-yl)ethyl phosphate. Reaction R09977. No gene is listed for this step.
6) New starting compound: Aminoimidazole ribotide => 4-Amino-2-methyl-5-(phosphooxymethyl)pyrimidine. Reaction R03472. No gene is listed for this step.
7) 4-Amino-2-methyl-5-(phosphooxymethyl)pyrimidine => 4-Amino-5-hydroxymethyl-2-methylpyrimidine diphosphate. ATP + 4-Amino-2-methyl-5-(phosphooxymethyl)pyrimidine <=> ADP + 4-Amino-5-hydroxymethyl-2-methylpyrimidine diphosphate (R04509, EC 2.7.4.7). Catalysed by hydroxymethylpyrimidine/phosphomethylpyrimidine kinase: thiD (BLASA_0105).
8) 4-Amino-5-hydroxymethyl-2-methylpyrimidine diphosphate + 2-(2-Carboxy-4-methylthiazol-5-yl)ethyl phosphate => Thiamin monophosphate. 4-Amino-5-hydroxymethyl-2-methylpyrimidine diphosphate + 2-(2-Carboxy-4-methylthiazol-5-yl)ethyl phosphate <=> Thiamin monophosphate + Diphosphate + CO2 (R10712, EC 2.5.1.3). Catalysed by thiamine-phosphate pyrophosphorylase: thiE (BLASA_0097), thiE2 (BLASA_0101).
9) Thiamin monophosphate => Thiamin diphosphate. ATP + Thiamin monophosphate <=> ADP + Thiamin diphosphate (R00617, EC 2.7.4.16). Catalysed by thiamine-monophosphate kinase: thiL (BLASA_3820).

## F420 biosynthesis, archaea (module M00378, partly present)
1) 5-Amino-6-(1-D-ribitylamino)uracil => 5-Amino-5-(4-hydroxybenzyl)-6-(D-ribitylimino)-5,6-dihydrouracil. Reaction R12161. No gene is listed for this step.
2) 5-Amino-5-(4-hydroxybenzyl)-6-(D-ribitylimino)-5,6-dihydrouracil => 7,8-Didemethyl-8-hydroxy-5-deazariboflavin. Reaction R12162. No gene is listed for this step.
3) New starting compound: (2S)-2-Phospholactate => (2S)-Lactyl-2-diphospho-5'-guanosine. (2S)-2-Phospholactate + GTP <=> (2S)-Lactyl-2-diphospho-5'-guanosine + Diphosphate (R09397, EC 2.7.7.68). Catalysed by 2-phospho-L-lactate/phosphoenolpyruvate guanylyltransferase: BLASA_3830.
4) (2S)-Lactyl-2-diphospho-5'-guanosine + 7,8-Didemethyl-8-hydroxy-5-deazariboflavin => Coenzyme F420-0. 7,8-Didemethyl-8-hydroxy-5-deazariboflavin + (2S)-Lactyl-2-diphospho-5'-guanosine <=> Coenzyme F420-0 + GMP (R09398, EC 2.7.8.28). Catalysed by LPPG:FO 2-phospho-L-lactate transferase: cofD (BLASA_4121).
5) Coenzyme F420-0 => Coenzyme F420-1. Coenzyme F420-0 + GTP + L-Glutamate <=> Coenzyme F420-1 + GDP + Orthophosphate (R09399, EC 6.3.2.31). Catalysed by coenzyme F420-0:L-glutamate ligase / coenzyme F420-1:gamma-L-glutamate ligase: BLASA_4122.
6) Coenzyme F420-1 => Coenzyme F420. Coenzyme F420-1 + GTP + L-Glutamate <=> Coenzyme F420 + GDP + Orthophosphate (R09400, EC 6.3.2.34). Catalysed by coenzyme F420-0:L-glutamate ligase / coenzyme F420-1:gamma-L-glutamate ligase: BLASA_4122.

## Molybdenum cofactor biosynthesis, GTP => molybdenum cofactor (module M00880, partly present)
1) GTP => (8S)-3',8-Cyclo-7,8-dihydroguanosine 5'-triphosphate. GTP + S-Adenosyl-L-methionine + Reduced acceptor <=> (8S)-3',8-Cyclo-7,8-dihydroguanosine 5'-triphosphate + 5'-Deoxyadenosine + L-Methionine + Acceptor (R09394, EC 4.1.99.22). Catalysed by GTP 3',8-cyclase: moaA (BLASA_4836).
2) (8S)-3',8-Cyclo-7,8-dihydroguanosine 5'-triphosphate => Precursor Z. (8S)-3',8-Cyclo-7,8-dihydroguanosine 5'-triphosphate + H2O <=> Precursor Z + Diphosphate (R11372, EC 4.6.1.17). Catalysed by cyclic pyranopterin monophosphate synthase: moaC (BLASA_4262).
3) Precursor Z => Molybdopterin. Precursor Z + 2 Thiocarboxy-[sulfur-carrier protein] <=> Molybdopterin + 2 Sulfur-carrier protein (R09395, EC 2.8.1.12). Catalysed by molybdopterin synthase catalytic subunit: moaE2 (BLASA_4840).
4) Molybdopterin => Adenylated molybdopterin. Reaction R09726. No gene is listed for this step.
5) Adenylated molybdopterin => Molybdoenzyme molybdenum cofactor. Adenylated molybdopterin + Molybdate <=> Molybdoenzyme molybdenum cofactor + AMP + H2O (R09735, EC 2.10.1.1). Catalysed by molybdopterin molybdotransferase: moeA (BLASA_0740), moaE (BLASA_4261).

## C1-unit interconversion, prokaryotes (module M00140, partly present)
1) Tetrahydrofolate => 5,10-Methylenetetrahydrofolate. 5,10-Methylenetetrahydrofolate + Glycine + H2O <=> Tetrahydrofolate + L-Serine (R00945, EC 2.1.2.1). Catalysed by glycine hydroxymethyltransferase: glyA (BLASA_3927).
2) 5,10-Methylenetetrahydrofolate <=> 5,10-Methenyltetrahydrofolate. 5,10-Methylenetetrahydrofolate + NADP+ <=> 5,10-Methenyltetrahydrofolate + NADPH (R01220, EC 1.5.1.5). Catalysed by methylenetetrahydrofolate dehydrogenase (NADP+) / methenyltetrahydrofolate cyclohydrolase: folD (BLASA_2591), folD2 (BLASA_4211).
3) 5,10-Methenyltetrahydrofolate <=> 10-Formyltetrahydrofolate. 5,10-Methenyltetrahydrofolate + H2O <=> 10-Formyltetrahydrofolate + H+ (R01655, EC 3.5.4.9). Catalysed by methylenetetrahydrofolate dehydrogenase (NADP+) / methenyltetrahydrofolate cyclohydrolase: folD, folD2.
4) 10-Formyltetrahydrofolate => Tetrahydrofolate. Reaction R00943. No gene is listed for this step.

## Further reactions
* Malonyl-[acp] methyl ester => 3-Ketoglutaryl-[acp] methyl ester. Malonyl-[acp] methyl ester + Malonyl-[acyl-carrier protein] <=> 3-Ketoglutaryl-[acp] methyl ester + CO2 + Acyl-carrier protein (R10115, EC 2.3.1.179). Catalysed by 3-oxoacyl-[acyl-carrier-protein] synthase II: fabF (BLASA_1971).
* 3-Ketoglutaryl-[acp] methyl ester => 3-Hydroxyglutaryl-[acp] methyl ester. 3-Ketoglutaryl-[acp] methyl ester + NADPH + H+ <=> 3-Hydroxyglutaryl-[acp] methyl ester + NADP+ (R10116, EC 1.1.1.100). Catalysed by 3-oxoacyl-[acyl-carrier protein] reductase: fabG (BLASA_0278), BLASA_0418, BLASA_2262, BLASA_2551, fabG2 (BLASA_3032), fabG4 (BLASA_3198), fabG6 (BLASA_3572), fabG7 (BLASA_3600), fabG10 (BLASA_4409).
* Glutaryl-[acp] methyl ester => 3-Ketopimeloyl-[acp] methyl ester. Glutaryl-[acp] methyl ester + Malonyl-[acyl-carrier protein] <=> 3-Ketopimeloyl-[acp] methyl ester + CO2 + Acyl-carrier protein (R10119, EC 2.3.1.179). Catalysed by 3-oxoacyl-[acyl-carrier-protein] synthase II: fabF.
* 3-Ketopimeloyl-[acp] methyl ester => 3-Hydroxypimeloyl-[acp] methyl ester. 3-Ketopimeloyl-[acp] methyl ester + NADPH + H+ <=> 3-Hydroxypimeloyl-[acp] methyl ester + NADP+ (R10120, EC 1.1.1.100). Catalysed by 3-oxoacyl-[acyl-carrier protein] reductase: fabG, BLASA_0418, BLASA_2262, BLASA_2551, fabG2, fabG4, fabG6, fabG7, fabG10.
* 2-Polyprenyl-6-hydroxyphenol => 2-Polyprenyl-6-methoxyphenol. 2-Polyprenyl-6-hydroxyphenol + S-Adenosyl-L-methionine <=> 2-Polyprenyl-6-methoxyphenol + S-Adenosyl-L-homocysteine (R08769, EC 2.1.1.222). Catalysed by 2-polyprenyl-6-hydroxyphenyl methylase / 3-demethylubiquinone-9 3-methyltransferase: BLASA_4692.
* 2-Methoxy-6-all-trans-polyprenyl-1,4-benzoquinol => 5-Methoxy-2-methyl-3-(all-trans-polyprenyl)benzene-1,4-diol. S-Adenosyl-L-methionine + 2-Methoxy-6-all-trans-polyprenyl-1,4-benzoquinol <=> S-Adenosyl-L-homocysteine + 5-Methoxy-2-methyl-3-(all-trans-polyprenyl)benzene-1,4-diol (R09737, EC 2.1.1.201). Catalysed by demethylmenaquinone methyltransferase / 2-methoxy-6-polyprenyl-1,4-benzoquinol methylase: ubiE.
* 3-Demethylubiquinol => Ubiquinol. S-Adenosyl-L-methionine + 3-Demethylubiquinol <=> S-Adenosyl-L-homocysteine + Ubiquinol (R12657, EC 2.1.1.64). Catalysed by 2-polyprenyl-6-hydroxyphenyl methylase / 3-demethylubiquinone-9 3-methyltransferase: BLASA_4692.
* 3-Hydroxy-L-kynurenine => 3-Hydroxyanthranilate. 3-Hydroxy-L-kynurenine + H2O <=> 3-Hydroxyanthranilate + L-Alanine (R02668, EC 3.7.1.3). Catalysed by kynureninase: BLASA_2811.
* D-Fructose 6-phosphate => D-Mannose 6-phosphate. D-Mannose 6-phosphate <=> D-Fructose 6-phosphate (R00772, EC 5.3.1.8). Catalysed by mannose-6-phosphate isomerase: manA (BLASA_4107).
* D-Glucose 1-phosphate => UDP-glucose. UTP + D-Glucose 1-phosphate <=> Diphosphate + UDP-glucose (R00289, EC 2.7.7.9). Catalysed by UTP--glucose-1-phosphate uridylyltransferase: gtaB (BLASA_0739).
* UDP-glucose => UDP-glucuronate. UDP-glucose + H2O + 2 NAD+ <=> UDP-glucuronate + 2 NADH + 2 H+ (R00286, EC 1.1.1.22). Catalysed by UDPglucose 6-dehydrogenase: rkpK (BLASA_0378), rkpK2 (BLASA_0386).
* 2-Oxo-3-hydroxy-4-phosphobutanoate <=> O-Phospho-4-hydroxy-L-threonine. O-Phospho-4-hydroxy-L-threonine + 2-Oxoglutarate <=> 2-Oxo-3-hydroxy-4-phosphobutanoate + L-Glutamate (R05085, EC 2.6.1.52). Catalysed by phosphoserine aminotransferase: serC (BLASA_0670).
* Pyridoxine phosphate => Pyridoxal phosphate. Pyridoxine phosphate + Oxygen <=> Hydrogen peroxide + Pyridoxal phosphate (R00278, EC 1.4.3.5). Catalysed by pyridoxamine 5'-phosphate oxidase: pdxH (BLASA_0672).
* L-Glutamine => Carbamoyl phosphate. 2 ATP + L-Glutamine + HCO3- + H2O <=> 2 ADP + Orthophosphate + L-Glutamate + Carbamoyl phosphate (R00575, EC 6.3.5.5). Catalysed by carbamoyl-phosphate synthase large subunit: carB (BLASA_2363); carbamoyl-phosphate synthase small subunit: carA (BLASA_2362).
* Carbamoyl phosphate => N-Carbamoyl-L-aspartate. Carbamoyl phosphate + L-Aspartate <=> Orthophosphate + N-Carbamoyl-L-aspartate (R01397, EC 2.1.3.2). Catalysed by aspartate carbamoyltransferase catalytic subunit: pyrB (BLASA_2360).
* N-Carbamoyl-L-aspartate => (S)-Dihydroorotate. (S)-Dihydroorotate + H2O <=> N-Carbamoyl-L-aspartate (R01993, EC 3.5.2.3). Catalysed by dihydroorotase: pyrC (BLASA_2361).
* Orotate + 5-Phospho-alpha-D-ribose 1-diphosphate => Orotidine 5'-phosphate. Orotidine 5'-phosphate + Diphosphate <=> Orotate + 5-Phospho-alpha-D-ribose 1-diphosphate (R01870, EC 2.4.2.10). Catalysed by orotate phosphoribosyltransferase: pyrE (BLASA_4668).
* Orotidine 5'-phosphate => UMP. Orotidine 5'-phosphate <=> UMP + CO2 (R00965, EC 4.1.1.23). Catalysed by orotidine-5'-phosphate decarboxylase: pyrF (BLASA_2365).
* 3-Aminopropanal => beta-Alanine. 3-Aminopropanal + NAD+ + H2O <=> beta-Alanine + NADH + H+ (R00904, EC 1.2.1.3). Catalysed by aldehyde dehydrogenase (NAD+): ald2 (BLASA_4185).
* D-Ribose 5-phosphate + D-Glyceraldehyde 3-phosphate + L-Glutamine => Pyridoxal phosphate. D-Ribose 5-phosphate + D-Glyceraldehyde 3-phosphate + L-Glutamine <=> Pyridoxal phosphate + L-Glutamate + 3 H2O + Orthophosphate (R10089, EC 4.3.3.6). Catalysed by pyridoxal 5'-phosphate synthase pdxS subunit: pdxS (BLASA_2320); pyridoxal 5'-phosphate synthase pdxT subunit: pdxT (BLASA_2321).
* Chorismate => 4-Amino-4-deoxychorismate. Chorismate + L-Glutamine <=> 4-Amino-4-deoxychorismate + L-Glutamate (R01716, EC 2.6.1.85). Catalysed by para-aminobenzoate synthetase component II: pabA (BLASA_0035).
* 4-Amino-4-deoxychorismate => 4-Aminobenzoate. 4-Amino-4-deoxychorismate <=> 4-Aminobenzoate + Pyruvate (R05553, EC 4.1.3.38). Catalysed by 4-amino-4-deoxychorismate lyase: BLASA_4517.
* Heme => Heme O. Heme + H2O + trans,trans-Farnesyl diphosphate <=> Heme O + Diphosphate (R07411, EC 2.5.1.141). Catalysed by heme o synthase: ctaB (BLASA_3225).
* Heme O => Heme A. Heme O + H2O + 2 Acceptor <=> Heme A + 2 Reduced acceptor (R07412, EC 1.17.99.9). Catalysed by heme a synthase: BLASA_3223.
* GTP => 7,8-Dihydroneopterin 3'-triphosphate. GTP + H2O <=> 7,8-Dihydroneopterin 3'-triphosphate + Formate (R00424, EC 3.5.4.16). Catalysed by GTP cyclohydrolase IA: folE (BLASA_0577).
* 4-Methyl-5-(2-phosphooxyethyl)thiazole + 4-Amino-5-hydroxymethyl-2-methylpyrimidine diphosphate => Thiamin monophosphate. 4-Amino-5-hydroxymethyl-2-methylpyrimidine diphosphate + 4-Methyl-5-(2-phosphooxyethyl)thiazole <=> Diphosphate + Thiamin monophosphate (R03223, EC 2.5.1.3). Catalysed by thiamine-phosphate pyrophosphorylase: thiE, thiE2.
* NAD+ => NADP+. ATP + NAD+ <=> ADP + NADP+ (R00104, EC 2.7.1.23). Catalysed by NAD+ kinase: ppnK (BLASA_2481).
* Dihydrofolate <=> Folate. Dihydrofolate + NAD+ <=> Folate + NADH + H+ (R02235, EC 1.5.1.3). Catalysed by dihydrofolate reductase: folA.
* Folate => Tetrahydrofolate. Tetrahydrofolate + 2 NAD+ <=> Folate + 2 NADH + 2 H+ (R00937, EC 1.5.1.3). Catalysed by dihydrofolate reductase: folA.
* Tetrahydrofolate <=> THF-L-glutamate. ATP + Tetrahydrofolate + L-Glutamate <=> ADP + Orthophosphate + THF-L-glutamate (R00942, EC 6.3.2.17). Catalysed by dihydrofolate synthase / folylpolyglutamate synthase: folC.
* Folate => Tetrahydrofolate. Tetrahydrofolate + 2 NADP+ <=> Folate + 2 NADPH + 2 H+ (R00940, EC 1.5.1.3). Catalysed by dihydrofolate reductase: folA.
* Dihydrofolate <=> Folate. Dihydrofolate + NADP+ <=> Folate + NADPH + H+ (R02236, EC 1.5.1.3). Catalysed by dihydrofolate reductase: folA.
* Thiamine => 5-(2-Hydroxyethyl)-4-methylthiazole + 4-Amino-5-hydroxymethyl-2-methylpyrimidine. Thiamine + H2O <=> 4-Amino-5-hydroxymethyl-2-methylpyrimidine + 5-(2-Hydroxyethyl)-4-methylthiazole + H+ (R02133, EC 3.5.99.2). Catalysed by thiaminase (transcriptional activator TenA): tenA (BLASA_0104), BLASA_4996.
* 4-Amino-5-hydroxymethyl-2-methylpyrimidine => 4-Amino-2-methyl-5-(phosphooxymethyl)pyrimidine. ATP + 4-Amino-5-hydroxymethyl-2-methylpyrimidine <=> ADP + 4-Amino-2-methyl-5-(phosphooxymethyl)pyrimidine (R03471, EC 2.7.1.49). Catalysed by hydroxymethylpyrimidine/phosphomethylpyrimidine kinase: thiD.
* Enzyme N6-(dihydrolipoyl)lysine <=> Enzyme N6-(lipoyl)lysine. Enzyme N6-(dihydrolipoyl)lysine + NAD+ <=> Enzyme N6-(lipoyl)lysine + NADH + H+ (R07618, EC 1.8.1.4). Catalysed by dihydrolipoyl dehydrogenase: bfmBC (BLASA_2089).
* Pyridoxal <=> Pyridoxal phosphate. ATP + Pyridoxal <=> ADP + Pyridoxal phosphate (R00174, EC 2.7.1.35). Catalysed by pyridoxine kinase: pdxY (BLASA_2974).
* L-Methionine => S-Adenosyl-L-methionine. Orthophosphate + Diphosphate + S-Adenosyl-L-methionine <=> ATP + L-Methionine + H2O (R00177, EC 2.5.1.6). Catalysed by S-adenosylmethionine synthetase: metK (BLASA_2372).
* Nicotinamide => Nicotinate. Nicotinamide + H2O <=> Nicotinate + Ammonia (R01268, EC 3.5.1.19). Catalysed by nicotinamidase/pyrazinamidase: pncA (BLASA_1161).
* Nicotinate => Nicotinate D-ribonucleotide. Nicotinate D-ribonucleotide + Diphosphate + ADP + Orthophosphate <=> Nicotinate + 5-Phospho-alpha-D-ribose 1-diphosphate + ATP + H2O + H+ (R01724, EC 6.3.4.21). Catalysed by nicotinate phosphoribosyltransferase: pncB (BLASA_1162).
* Cob(I)alamin => Cobamide coenzyme. ATP + Cob(I)alamin <=> Triphosphate + Cobamide coenzyme (R01492, EC 2.5.1.17). Catalysed by cob(I)alamin adenosyltransferase: BLASA_3914; cob(I)alamin adenosyltransferase: cobO.
* Pyridoxine <=> Pyridoxine phosphate. ATP + Pyridoxine <=> ADP + Pyridoxine phosphate (R01909, EC 2.7.1.35). Catalysed by pyridoxine kinase: pdxY.
* 3-(4-Hydroxyphenyl)pyruvate => Homogentisate. 3-(4-Hydroxyphenyl)pyruvate + Oxygen <=> Homogentisate + CO2 (R02521, EC 1.13.11.27). Catalysed by 4-hydroxyphenylpyruvate dioxygenase: hpd (BLASA_3204).
* L-Cysteine => [Enzyme]-S-sulfanylcysteine. [Enzyme]-cysteine + L-Cysteine <=> [Enzyme]-S-sulfanylcysteine + L-Alanine (R07460, EC 2.8.1.7). Catalysed by cysteine desulfurase: iscS (BLASA_3869).
* 7,8-Dihydrobiopterin => Tetrahydrobiopterin. Tetrahydrobiopterin + NADP+ <=> 7,8-Dihydrobiopterin + NADPH + H+ (R11765, EC 1.5.1.3). Catalysed by dihydrofolate reductase: folA.
* THF-polyglutamate <=> THF-polyglutamate. ATP + THF-polyglutamate(n) + L-Glutamate <=> ADP + Orthophosphate + THF-polyglutamate(n+1) (R04241, EC 6.3.2.17). Catalysed by dihydrofolate synthase / folylpolyglutamate synthase: folC.

## Modules complete in this genome
* Adenine ribonucleotide biosynthesis, IMP => ADP,ATP (M00049)
* Pyrimidine ribonucleotide biosynthesis, UMP => UDP/UTP,CDP/CTP (M00052)
* NAD biosynthesis, aspartate => quinolinate => NAD (M00115)
* Pantothenate biosynthesis, valine/L-aspartate => pantothenate (M00119)
* Coenzyme A biosynthesis, pantothenate => CoA (M00120)
* Cobalamin biosynthesis, cobyrinate a,c-diamide => cobalamin (M00122)
* Siroheme biosynthesis, glutamyl-tRNA => siroheme (M00846)
* Lipoic acid biosynthesis, plants and bacteria, octanoyl-ACP => dihydrolipoyl-E2/H (M00881)
* Heme biosynthesis, bacteria, glutamyl-tRNA => coproporphyrin III => heme (M00926)
* Pyridoxal phosphate biosynthesis, R5P + glyceraldehyde-3P + glutamine => pyridoxal-P (M00916)
